One subsystem of AGORA 1.03 Kurthia massiliensis JC30, a genome-scale metabolic model of Kurthia massiliensis JC30: 27 reactions and 23 genes.

1. Methyltransferase
   5 Methyltetrahydropteroyltri L glutamate + S-Adenosyl-L-homocysteine + H+ <-> S-Adenosyl-L-methionine + Tetrahydropteroyltri L glutamate  (cytosol)
   Genes: g.23348.CDS.1921

2. Adenosylhomocysteinase
   S-Adenosyl-L-homocysteine + H2O <-> Adenosine + L-homocysteine  (cytosol)
   Genes: g.23348.CDS.1556 or (g.23348.CDS.1464 or g.23348.CDS.3155)

3. O-Acetyl-L-homoserine acetate-lyase
   O-Acetyl-L-homoserine + Reduced thioredoxin + thiosulfate(2-) <-> acetate + H+ + L-homocysteine + Sulfite + Oxidized thioredoxin  (cytosol)
   Genes: g.23348.CDS.380

4. cysteine synthase (Thiosulfate)
   O-Acetyl-L-serine + Reduced thioredoxin + thiosulfate(2-) <-> acetate + L-cysteine + H+ + Sulfite + Oxidized thioredoxin  (cytosol)
   Genes: g.23348.CDS.3144

5. Cysteine Desulfhydrase, EC 4.4.1.1, 4.4.1.28, 4.4.1.8
   L-cysteine + H2O -> Hydrogen sulfide + Ammonium + pyruvate  (cytosol)
   Genes: g.23348.CDS.825

6. O-acetylhomoserine (thiol)-lyase, EC 2.5.1.49
   O-Acetyl-L-homoserine + Hydrogen sulfide -> acetate + H+ + L-homocysteine  (cytosol)
   Genes: g.23348.CDS.380

7. Cystathionine Beta-Synthase, EC 4.2.1.22
   L-homocysteine + L-serine -> L-cystathionine + H2O  (cytosol)

8. Cystathionine G-Lyase, EC 4.4.1.1
   L-cystathionine + H2O -> 2-Oxobutanoate + L-cysteine + Ammonium  (cytosol)

9. O-succinylhomoserine lyase (elimination), reversible, EC 2.5.1.48, 4.2.99.9, 4.3.1
   H2O + O-Succinyl-L-homoserine <-> 2-Oxobutanoate + H+ + Ammonium + Succinate  (cytosol)
   Genes: g.23348.CDS.295

10. O-succinylhomoserine lyase reversible
   L-cysteine + O-Succinyl-L-homoserine <-> L-cystathionine + H+ + Succinate  (cytosol)
   Genes: g.23348.CDS.295

11. cystathionine b-lyase, EC 4.4.1.8
   L-cystathionine + H2O -> L-homocysteine + Ammonium + pyruvate  (cytosol)
   Genes: g.23348.CDS.825

12. Methionine Synthase, EC 2.1.1.13
   5-Methyltetrahydrofolate + L-homocysteine -> H+ + L-methionine + 5,6,7,8-Tetrahydrofolate  (cytosol)
   Genes: g.23348.CDS.2960

13. Methionine Adenosyltransferase, EC 2.5.1.6
   ATP + H2O + L-methionine -> S-Adenosyl-L-methionine + phosphate + Diphosphate  (cytosol)
   Genes: g.23348.CDS.1450

14. 5 methyltetrahydropteroyltriglutamate homocysteine S methyltransferase
   5 Methyltetrahydropteroyltri L glutamate + L-homocysteine -> L-methionine + Tetrahydropteroyltri L glutamate  (cytosol)
   Genes: g.23348.CDS.1921

15. O-Acetyl-L-homoserine succinate-lyase (adding cysteine), EC 2.5.1.48
   O-Acetyl-L-homoserine + L-cysteine -> acetate + L-cystathionine + H+  (cytosol)
   Genes: g.23348.CDS.295

16. cysteine synthase, EC 2.5.1.47, 2.5.1.65
   O-Acetyl-L-serine + Hydrogen sulfide -> acetate + L-cysteine + H+  (cytosol)
   Genes: g.23348.CDS.3144

17. O-succinylhomoserine lyase (H2S), irreversible, EC 2.5.1.-, 2.5.1.48
   Hydrogen sulfide + O-Succinyl-L-homoserine -> H+ + L-homocysteine + Succinate  (cytosol)
   Genes: g.23348.CDS.380

18. sulfite reductase (NADPH2), EC 1.8.1.2
   3 H2O + Hydrogen sulfide + 3 NADP+ <-> 5 H+ + 3 NADPH + Sulfite  (cytosol)
   Genes: g.23348.CDS.1817 and g.23348.CDS.1599

19. S-adenosylhomocysteine nucleosidase reversible, EC 3.2.2.9
   S-Adenosyl-L-homocysteine + H2O <-> Adenine + S-Ribosyl-L-homocysteine  (cytosol)
   Genes: g.23348.CDS.993 and g.23348.CDS.993

20. S-ribosylhomocysteine cleavage enzyme, EC 4.4.1.21
   S-Ribosyl-L-homocysteine -> 4,5-dihydroxy-2,3-pentanedione + L-homocysteine  (cytosol)
   Genes: g.23348.CDS.1603

21. homoserine O-trans-acetylase, EC 2.3.1.31
   Acetyl-CoA + L-homoserine <-> O-Acetyl-L-homoserine + CoA  (cytosol)
   Genes: g.23348.CDS.2112 or g.23348.CDS.1419

22. homoserine O-succinyltransferase, EC 2.3.1.46
   L-homoserine + Succinyl-CoA -> CoA + O-Succinyl-L-homoserine  (cytosol)
   Genes: g.23348.CDS.1813

23. 3-Mercaptopyruvate Sulfurtransferase, EC 2.8.1.2
   hydrogen cyanide + 3-mercaptopyruvate -> H+ + pyruvate + thiocyanate  (cytosol)
   Genes: g.23348.CDS.2015

24. RE3009C
   Phosphoadenosine phosphosulfate + Reduced thioredoxin -> 2 H+ + adenosine 3,5-bismonophosphate(4-) + Sulfite + Oxidized thioredoxin  (cytosol)
   Genes: g.23348.CDS.368 and g.23348.CDS.368

25. Serine acetyltransferase (EC 2.3.1.30)
   Acetyl-CoA + L-serine -> O-Acetyl-L-serine + CoA  (cytosol)
   Genes: g.23348.CDS.2376

26. 2-keto-4-methylthiobutyrate transamination, EC 2.6.1.5, 2.6.1.57
   2-keto-4-methylthiobutyrate + L-glutamate(1-) -> 2-Oxoglutarate + L-methionine  (cytosol)
   Genes: g.23348.CDS.323

27. L-Serine Ammonia-Lyase Ec:4.3.1.17
   L-serine -> Ammonium + pyruvate  (cytosol)
   Genes: g.23348.CDS.670 and g.23348.CDS.788

Genes: g.23348.CDS.1921, g.23348.CDS.1556, g.23348.CDS.1464, g.23348.CDS.3155, g.23348.CDS.993, g.23348.CDS.380, g.23348.CDS.825, g.23348.CDS.3144, g.23348.CDS.2112, g.23348.CDS.1419, g.23348.CDS.1813, g.23348.CDS.2015, g.23348.CDS.1450, g.23348.CDS.295, g.23348.CDS.2960, g.23348.CDS.368, g.23348.CDS.1603, g.23348.CDS.2376, g.23348.CDS.1817, g.23348.CDS.1599, g.23348.CDS.323, g.23348.CDS.670, g.23348.CDS.788

Subsystem: Methionine and cysteine metabolism